One subsystem of Prevotella copri CB7 DSM 18205 (maitevs/proyecto_redes), a genome-scale metabolic model of Segatella copri DSM 18205: 6 reactions and 14 genes.
The model file names no subsystems; reactions are grouped by the subsystem or pathway that their identifiers have in BiGG, VMH, KEGG or MetaCyc, so a group may be only a fragment of its pathway.

- phosphate + N-Ribosylnicotinamide <-> H+ + Nicotinamide + Alpha-D-ribose 1-phosphate in the cytosol. Purine-Nucleoside Phosphorylase (EC 2.4.2, 2.4.2.1), encoded by 537011_5_peg_2132 or 537011_5_peg_2718 or 537011_5_peg_2982 or 537011_5_peg_431.
- H+ + Nicotinate + Alpha-D-ribose 1-phosphate <-> Nicotinate-D-ribonucleoside + phosphate in the cytosol. Nucleotide phosphatase (EC 2.4.2.1), encoded by 537011_5_peg_2132 or 537011_5_peg_2718 or 537011_5_peg_2982 or 537011_5_peg_431.
- ATP-energy + Nicotinate-D-ribonucleoside -> ADP + H+ + Nicotinate-D-ribonucleotide in the cytosol. Nicotinate D-Ribonucleoside Kinase (EC 2.7.1.173), no gene assigned.
- H2O + Nicotinate-D-ribonucleotide -> Nicotinate-D-ribonucleoside + phosphate in the cytosol. Nicotinate D-Ribonucleotide Phosphohydrolase (EC 3.1.3.-, 3.1.3.5), encoded by (537011_5_peg_1696 and 537011_5_peg_1697) or 537011_5_peg_2175 or 537011_5_peg_3001 or (537011_5_peg_4846 and 537011_5_peg_4847).
- L-aspartate + FMN -> Reduced FMN + H+ + Iminoaspartate in the cytosol. L-aspartate oxidase, encoded by 537011_5_peg_2643 or 537011_5_peg_5360.
- ATP-energy + Deamino-NAD+ + L-glutamine + H2O -> AMP + L-glutamate + H+ + NAD+ + Diphosphate in the cytosol. NAD Synthase (Glutamine-Hydrolysing) (EC 6.3.5.1), encoded by 537011_5_peg_2333 or 537011_5_peg_3225.

Genes: 537011_5_peg_2132, 537011_5_peg_2718, 537011_5_peg_2982, 537011_5_peg_431, 537011_5_peg_2643, 537011_5_peg_5360, 537011_5_peg_2333, 537011_5_peg_3225, 537011_5_peg_1696, 537011_5_peg_1697, 537011_5_peg_2175, 537011_5_peg_3001, 537011_5_peg_4846, 537011_5_peg_4847

Subsystem: NAD Metabolism